CDP-diacylglycerol biosynthesis II in Klebsiella oxytoca
Subsystem of Klebsiella_oxytoca_Metacyc (JunGeng/Microbiota-D3), a genome-scale metabolic model of Klebsiella oxytoca. It holds 4 reactions and 4 genes.

- glycerone phosphate + NADH-P-OR-NOP + H+ -> sn-glycerol 3-phosphate + NAD(P)+ in the system. glycerol-3-phosphate dehydrogenase (EC 1.1.1.94), encoded by WP_004855462.1.
- Acyl-[acyl-carrier protein] + sn-glycerol 3-phosphate -> Acyl carrier protein + ACYL-SN-GLYCEROL-3P in the system. glycerol 3-phosphate acyltransferase;acyl-acp:sn-glycerol-3-phosphate 1-O-acyltransferase (EC 2.3.1.15), encoded by WP_004097770.1.
- Acyl-[acyl-carrier protein] + ACYL-SN-GLYCEROL-3P -> Acyl carrier protein + 1-acyl-2-hexadecenoyl-sn-glycero-3-phosphate in the system. 1-acylglycerol-3-phosphate acyltransferase;lysophosphatidate acyltransferase;acyl-[acp]:1-acyl-sn-glycerol-3-phosphate 2-O-acyltransferase;1-acyl-sn-gylcerol-3-phosphate acyl transferase (EC 2.3.1.51), encoded by WP_004125254.1.
- CTP + 1-acyl-2-hexadecenoyl-sn-glycero-3-phosphate + H+ -> CDP-DAG + diphosphate in the system. phosphatidate cytidylyltransferase;CTP:phosphatidate cytidyltransferase;CDP-diacylglycerol synthase (EC 2.7.7.41), encoded by WP_014228000.1.